One subsystem of Chlamydomonas_reinhardtii_SEED_model (dengxiao01/model_contorl), a genome-scale metabolic model of Chlamydomonas reinhardtii: 6 reactions and 3 genes.
The model file names no subsystems; reactions are grouped by the subsystem or pathway that their identifiers have in BiGG, VMH, KEGG or MetaCyc, so a group may be only a fragment of its pathway.

reaction | equation | compartment | EC | gene rule | PMID
beta hydroxybutyryl acyl carrier protein dehydrase d0 | Beta-3-hydroxybutyryl-ACPs => H2O + Crotonyl-ACPs | stroma_0 | 4.2.1.58 | Cre03.g208050.t1.2 | -
(3R)-3-hydroxyoctanoyl-[acyl-carrier protein] hydro-lyase (oct-2-enoyl-[acyl-carrier protein]-forming) | 3-Hydroxy-octanoyl-ACPs <=> H2O + (2E)-Octenoyl-[acp] | stroma_0 | 4.2.1.59 | Cre03.g208050.t1.2 | -
3-oxo-cis-vaccenoyl-[acyl-carrier protein] reductase | NADP + (R)-3-hydroxy-cis-vacc-11-enoyl-[acp] <=> NADPH + H+ + 3-oxo-cis-vaccenoyl-ACPs | stroma_0 | 1.1.1.100 | Cre07.g315750.t1.2 or Cre03.g172000.t1.2 | -
3-hydroxy-cis-vaccenoyl-[acyl-carrier protein] dehydratase | (R)-3-hydroxy-cis-vacc-11-enoyl-[acp] => H2O + a ( 2-trans-11-cis)-octadeca-2,11-dienoyl-[acyl-carrier protein] | stroma_0 | 4.2.1.61 | Cre03.g208050.t1.2 | -
3-oxo-stearoyl-[acyl-carrier protein] reductase | NADP + O-(S-3R-hydroxyoctadecanoylpantetheine-4'-phosphoryl)-L-serine residue <=> NADPH + H+ + 3-Oxostearoyl-[acp] | stroma_0 | 1.1.1.100 | Cre07.g315750.t1.2 or Cre03.g172000.t1.2 | -
3-hydroxystearoyl-[acyl-carrier protein] dehydratase | O-(S-3R-hydroxyoctadecanoylpantetheine-4'-phosphoryl)-L-serine residue <=> H2O + (2E)-Octadecenoyl-[acp] | stroma_0 | 4.2.1.59 | Cre03.g208050.t1.2 | -

Genes: Cre03.g208050.t1.2, Cre07.g315750.t1.2, Cre03.g172000.t1.2

Subsystem: fatty acid elongation -- saturated